Phenylalanine, tyrosine and tryptophan biosynthesis in Xanthomonas oryzae pv. oryzae (strain PXO99A)
Subsystem of Path2Models BMID000000140806, a genome-scale metabolic model of Xanthomonas oryzae pv. oryzae (strain PXO99A). It holds 32 reactions and 23 genes.
The model assigns no subsystems; reactions are grouped by the KEGG pathway of their KEGG reaction, so a group may be only a fragment of its pathway. Arrows are two-way because the pipeline did not curate directions.

reaction | equation | compartment | EC | gene rule | PMID
MNXR5139_i: L-serine hydro-lyase [adding 1-C-(indol-3-yl)glycerol 3-phosphate; L-tryptophan and glyceraldehyde-3-phosphate-forming] | H2O + D-glyceraldehyde 3-phosphate + L-tryptophan zwitterion <-> L-serine + (1S,2R)-1-C-(indol-3-yl)glycerol 3-phosphate(2-) | intracellular | 4.2.1.20 | PXO_01270 or PXO_01272 | -
MNXR5141_i: (1S,2R)-1-C-(indol-3-yl)glycerol 3-phosphate D-glyceraldehyde-3-phosphate-lyase | indole + D-glyceraldehyde 3-phosphate <-> (1S,2R)-1-C-(indol-3-yl)glycerol 3-phosphate(2-) | intracellular | 4.1.2.8, 4.2.1.20 | PXO_01272 | -
MNXR3091_i: 1-(2-Carboxyphenylamino)-1-deoxy-D-ribulose-5-phosphate carboxy-lyase(cyclizing) | H(+) + 1-(2-carboxylatophenylamino)-1-deoxy-D-ribulose 5-phosphate(3-) <-> CO(2) + H2O + (1S,2R)-1-C-(indol-3-yl)glycerol 3-phosphate(2-) | intracellular | 4.1.1.48 | PXO_04004 | -
MNXR4404_i: prephenate hydro-lyase (decarboxylating; phenylpyruvate-forming) | H(+) + prephenate <-> CO(2) + H2O + keto-phenylpyruvate | intracellular | 1.3.1.12, 4.2.1.51, 4.2.1.91 | PXO_00716 | -
MNXR8552_i: L-arogenate hydro-lyase (decarboxylating; L-phenylalanine-forming) | H(+) + L-arogenate(1-) <-> CO(2) + H2O + L-phenylalanine | intracellular | 4.2.1.51, 4.2.1.91 | PXO_00716 | -
MNXR4402_i: Prephenate:NAD+ oxidoreductase(decarboxylating) | prephenate + NAD(+) <-> NADH(2-) + CO(2) + 3-(4-hydroxyphenyl)pyruvate | intracellular | 1.3.1.12, 1.3.1.43, 1.3.1.52 | PXO_01188 | -
MNXR32524_i: L-tyrosine:2-oxoglutarate aminotransferase | 2-oxoglutarate + L-tyrosine zwitterion <-> 3-(4-hydroxyphenyl)pyruvate + L-glutamate | intracellular | 2.6.1.1, 2.6.1.5, 2.6.1.57, 2.6.1.9 | PXO_00834 or PXO_03468 | -
MNXR4403_i: Prephenate:NADP+ oxidoreductase(decarboxylating) | CO(2) + 3-(4-hydroxyphenyl)pyruvate + NADPH <-> NADP(+) + prephenate | intracellular | 1.3.1.13, 1.3.1.43 | PXO_01188 | -
MNXR55917_i: Shikimate:NADP+ 3-oxidoreductase | H(+) + NADPH + 3-Dehydroshikimate <-> NADP(+) + shikimate | intracellular | 1.1.1.25, 1.1.1.282 | PXO_02821 | -
MNXR4842_i: ATP:shikimate 3-phosphotransferase | H(+) + 3-phosphoshikimate + ADP <-> ATP + shikimate | intracellular | 2.7.1.71 | PXO_02182 | -
MNXR59365_i: Shikimate:pyrroloquinoline-quinone 3-oxidoreductase | 3-Dehydroshikimate + pyrroloquinoline quinol(3-) <-> pyrroloquinoline quinone + shikimate | intracellular | 1.1.5.8, 1.1.99.25 | PXO_02821 | -
MNXR56274_i: shikimate:NAD+ 3-oxidoreductase | H(+) + NADH(2-) + 3-Dehydroshikimate <-> shikimate + NAD(+) | intracellular | 1.1.1.-, 1.1.1.25, 1.1.1.282 | PXO_02821 | -
MNXR7121_i: L-phenylalanine:NAD+ oxidoreductase (deaminating) | H2O + NAD(+) + L-phenylalanine <-> H(+) + NADH(2-) + NH4(+) + keto-phenylpyruvate | intracellular | 1.4.1.20, 1.4.1.9 | PXO_00834 or PXO_03468 | -
MNXR729_i: chorismate pyruvate-lyase (amino-accepting; anthranilate-forming) | H(+) + anthranilate + H2O + pyruvate <-> NH4(+) + chorismate(2-) | intracellular | 4.1.3.27 | PXO_02712 or PXO_04000 or PXO_04195 | -
MNXR1160_i: 5-O-(1-Carboxyvinyl)-3-phosphoshikimate phosphate-lyase (chorismate-forming) | chorismate(2-) + phosphate <-> 5-O-(1-carboxylatovinyl)-3-phosphonatoshikimate | intracellular | 4.2.3.5 | PXO_01260 | -
MNXR4464_i: Phosphoenolpyruvate:3-phosphoshikimate 5-O-(1-carboxyvinyl)-transferase | 3-phosphoshikimate + phosphoenolpyruvate <-> 5-O-(1-carboxylatovinyl)-3-phosphonatoshikimate + phosphate | intracellular | 2.5.1.19 | PXO_00715 | -
MNXR32743_i: Chorismate pyruvate-lyase (amino-accepting) | H(+) + anthranilate + pyruvate + L-glutamate <-> chorismate(2-) + L-glutamine zwitterion | intracellular | 4.1.3.27 | PXO_02712 or PXO_04000 or PXO_04195 | -
MNXR1159_i: Chorismate pyruvatemutase | chorismate(2-) <-> prephenate | intracellular | 5.4.99.5 | PXO_00716 or PXO_03115 | -
MNXR8691_i: L-arogenate:2-oxoglutarate aminotransferase | oxaloacetate + L-arogenate(1-) <-> L-aspartate(1-) + prephenate | intracellular | 2.6.1.57, 2.6.1.78 | PXO_03468 | -
MNXR33976_i: L-arogenate:2-oxoglutarate aminotransferase | 2-oxoglutarate + L-arogenate(1-) <-> prephenate + L-glutamate | intracellular | 2.6.1.79 | PXO_03468 | -
MNXR32168_i: L-Phenylalanine:2-oxoglutarate aminotransferase | 2-oxoglutarate + L-phenylalanine <-> keto-phenylpyruvate + L-glutamate | intracellular | 2.6.1.1, 2.6.1.24, 2.6.1.42, 2.6.1.5, 2.6.1.57, 2.6.1.58, 2.6.1.60, 2.6.1.7, 2.6.1.9 | PXO_03468 or PXO_00834 | -
MNXR10200_i: L-Phenylalanine:oxygen oxidoreductase (deaminating) | H2O + dioxygen + L-phenylalanine <-> NH4(+) + keto-phenylpyruvate + hydrogen peroxide | intracellular | 1.4.3.2 | PXO_00834 or PXO_03468 | -
MNXR14134_i: L-Tyrosine:oxygen oxidoreductase (deaminating) | H(+) + H2O + dioxygen + L-tyrosine zwitterion <-> H(+) + NH4(+) + 3-(4-hydroxyphenyl)pyruvate + hydrogen peroxide | intracellular | 1.4.3.2 | PXO_00834 or PXO_03468 | -
MNXR18726_i: L-tyrosine:pyruvate aminotransferase | pyruvate + L-tyrosine zwitterion <-> 3-(4-hydroxyphenyl)pyruvate + L-alanine zwitterion | intracellular | 2.6.1.58 | PXO_00834 or PXO_03468 | -
MNXR8072_i: L-phenylalanine:pyruvate aminotransferase | pyruvate + L-phenylalanine <-> keto-phenylpyruvate + L-alanine zwitterion | intracellular | 2.6.1.58 | PXO_00834 or PXO_03468 | -
MNXR4243_i: L-Phenylalanine,tetrahydrobiopterin:oxygen oxidoreductase (4-hydroxylating) | 5,6,7,8-tetrahydrobiopterin + dioxygen + L-phenylalanine <-> H2O + D-erythro-7,8-dihydrobiopterin + L-tyrosine zwitterion | intracellular | 1.14.16.1 | PXO_03285 | -
MNXR5140_i: L-serine hydro-lyase (adding indole; L-tryptophan-forming) | H2O + L-tryptophan zwitterion <-> indole + L-serine | intracellular | 4.2.1.122, 4.2.1.20 | PXO_01270 or PXO_01272 | -
MNXR1486_i: Phosphoenolpyruvate:D-erythrose-4-phosphate C-(1-carboxyvinyl)transferase (phosphate hydrolysing, 2-carboxy-2-oxoethyl-forming) | H2O + D-erythrose 4-phosphate(2-) + phosphoenolpyruvate <-> 7-phospho-2-dehydro-3-deoxy-D-arabino-heptonate + phosphate | intracellular | 2.5.1.54, 4.1.2.15 | PXO_02551 or PXO_03699 | -
MNXR1594_i: 2-Dehydro-3-deoxy-D-arabino-heptonate 7-phosphate phosphate-lyase (cyclyzing) | (-)-3-dehydroquinate + phosphate <-> 7-phospho-2-dehydro-3-deoxy-D-arabino-heptonate | intracellular | 4.2.3.4, 4.6.1.3 | PXO_02181 | -
MNXR55047_i: N-(5-Phospho-D-ribosyl)anthranilate:pyrophosphate phosphoribosyl-transferase | anthranilate + 5-phosphoribosyl diphosphate <-> diphosphate(3-) + N-(5-phosphonato-beta-D-ribosyl)anthranilate | intracellular | 2.4.2.18 | PXO_04003 | -
MNXR4422_i: N-(5-Phospho-beta-D-ribosyl)anthranilate ketol-isomerase | N-(5-phosphonato-beta-D-ribosyl)anthranilate <-> 1-(2-carboxylatophenylamino)-1-deoxy-D-ribulose 5-phosphate(3-) | intracellular | 5.3.1.24 | PXO_01268 | -
MNXR55233_i: 3-Dehydroquinate hydro-lyase | H2O + 3-Dehydroshikimate <-> (-)-3-dehydroquinate | intracellular | 4.2.1.10 | PXO_02744 or PXO_03007 | -